Inositol phosphate metabolism in an organism or community that the file does not name
Subsystem of Enterobacter_6 (cgj-tang/MAMBO_MCMC_run), a genome-scale metabolic model of an organism or community that the file does not name. It holds 5 reactions and 4 genes.
The model file names no subsystems; reactions are grouped by the subsystem or pathway that their identifiers have in BiGG, VMH, KEGG or MetaCyc, so a group may be only a fragment of its pathway.

1. myo-Inositol 4-phosphate phosphahydrolase, EC 3.1.3.25
   H2O + Inositol 4-phosphate → Phosphate + H+ + L-Inositol  (cytosol_0)
   Genes: kb|g.3092.peg.3041

2. 2,4,6/3,5-Pentahydroxycyclohexanone hydro-lyase, EC 4.2.1.44
   2-Inosose → H2O + DKDI  (cytosol_0)
   Genes: kb|g.3092.peg.3048

3. rxn12147, EC 3.7.1.-, 3.7.1.22
   H2O + DKDI → H+ + 5-Deoxy glucuronic acid  (cytosol_0)
   Genes: kb|g.3092.peg.3124

4. rxn12146, EC 5.3.1.-
   5-Deoxy glucuronic acid ⇌ DKH  (cytosol_0)
   Genes: kb|g.3092.peg.3409

5. myo-Inositol 1-phosphate phosphahydrolase, EC 3.1.3.25
   H2O + Inositol 1-phosphate → Phosphate + H+ + L-Inositol  (cytosol_0)
   Genes: kb|g.3092.peg.3041

Genes: kb|g.3092.peg.3124, kb|g.3092.peg.3041, kb|g.3092.peg.3048, kb|g.3092.peg.3409